One subsystem of Agrobacterium_tumefaciens_str._C58_SEED_model (yw595/SEED), a genome-scale metabolic model of Agrobacterium fabrum str. C58: 9 reactions and 8 genes.
The model file names no subsystems; reactions are grouped by the subsystem or pathway that their identifiers have in BiGG, VMH, KEGG or MetaCyc, so a group may be only a fragment of its pathway.

1. 3-Carboxy-3-hydroxy-4-methylpentanoate 3-methyl-2-oxobutanoate-lyase, EC 4.1.3.12
   H2O + Acetyl-CoA + 3-Methyl-2-oxobutanoate -> CoA + H+ + 2-Isopropylmalate  (cytosol)
   Genes: peg.2274

2. 2-Isopropylmalate hydro-lyase, EC 4.2.1.33
   2-Isopropylmalate <-> H2O + 2-Isopropylmaleate  (cytosol)
   Genes: (peg.2718) or (peg.2800)

3. 3-Isopropylmalate hydro-lyase, EC 4.2.1.33
   3-Isopropylmalate <-> H2O + 2-Isopropylmaleate  (cytosol)
   Genes: peg.2718 and peg.2800

4. (S)-2-Aceto-2-hydroxybutanoate:NADP+ oxidoreductase (isomerizing), EC 1.1.1.86
   2-Aceto-2-hydroxybutanoate <-> (R)-3-Hydroxy-3-methyl-2-oxopentanoate  (cytosol)
   Genes: peg.2028

5. (R)-2,3-Dihydroxy-3-methylpentanoate:NADP+ oxidoreductase, EC 1.1.1.86
   NADP + 2,3-Dihydroxy-3-methylvalerate <-> NADPH + H+ + (R)-3-Hydroxy-3-methyl-2-oxopentanoate  (cytosol)
   Genes: peg.2028

6. (R)-2,3-Dihydroxy-3-methylbutanoate:NADP+ oxidoreductase, EC 1.1.1.86
   NADP + 2,3-Dihydroxy-isovalerate <-> NADPH + H+ + 2-Oxo-3-hydroxyisovalerate  (cytosol)
   Genes: peg.2028

7. (R)-2,3-Dihydroxy-3-methylpentanoate hydro-lyase, EC 4.2.1.9
   2,3-Dihydroxy-3-methylvalerate -> H2O + 3MOP  (cytosol)
   Genes: (peg.1928) or (peg.3062) or (peg.3788)

8. 3-Isopropylmalate:NAD+ oxidoreductase, EC 1.1.1.85
   NAD + 3-Isopropylmalate <-> NADH + H+ + 2-isopropyl-3-oxosuccinate  (cytosol)
   Genes: peg.2801

9. 2-Oxo-4-methyl-3-carboxypentanoate decarboxylation
   H+ + 2-isopropyl-3-oxosuccinate -> CO2 + 4MOP  (cytosol)
   Genes: none (spontaneous)

Genes: peg.2718, peg.2800, peg.2274, peg.2028, peg.1928, peg.3062, peg.3788, peg.2801

Subsystem: Valine, leucine and isoleucine biosynthesis